One subsystem of Lactobacillus crispatus strain UMNLC16 (Tjmoutinho/Lactobacillus), a genome-scale metabolic model of Lactobacillus crispatus: 9 reactions and 9 genes.
The model file names no subsystems; reactions are grouped by the subsystem or pathway that their identifiers have in BiGG, VMH, KEGG or MetaCyc, so a group may be only a fragment of its pathway.

1. (R)-Lactate:ferricytochrome-c 2-oxidoreductase, EC 1.1.2.4
   2 Cytochrome c3+ + D-Lactate <=> Pyruvate + 2 H+ + 2 Cytochrome c2+  (cytosol)
   Genes: 47770__SBML_DOTQSBML_DOT__peg_._264

2. Pyruvate:oxygen 2-oxidoreductase (phosphorylating), EC 1.2.3.3
   O2 + Phosphate + Pyruvate + H+ => CO2 + H2O2 + Acetylphosphate  (cytosol)
   Genes: 47770__SBML_DOTQSBML_DOT__peg_._2049

3. ATP:pyruvate,water phosphotransferase, EC 2.7.9.2
   H2O + ATP + Pyruvate => Phosphate + AMP + Phosphoenolpyruvate + 3 H+  (cytosol)
   Genes: 47770__SBML_DOTQSBML_DOT__peg_._190

4. phosphate:oxaloacetate carboxy-lyase (adding phosphate;phosphoenolpyruvate-forming), EC 4.1.1.31
   Phosphate + Oxaloacetate + H+ <=> H2O + CO2 + Phosphoenolpyruvate  (cytosol)
   Genes: 47770__SBML_DOTQSBML_DOT__peg_._1998

5. (R)-Lactate:NAD+ oxidoreductase, EC 1.1.1.28
   NAD + D-Lactate <=> NADH + Pyruvate + H+  (cytosol)
   Genes: 47770__SBML_DOTQSBML_DOT__peg_._264 or 47770__SBML_DOTQSBML_DOT__peg_._264

6. (S)-Lactate:ferricytochrome-c 2-oxidoreductase, EC 1.1.2.3
   2 Cytochrome c3+ + L-Lactate <=> Pyruvate + 2 H+ + 2 Cytochrome c2+  (cytosol)
   Genes: 47770__SBML_DOTQSBML_DOT__peg_._1530 or 47770__SBML_DOTQSBML_DOT__peg_._157 or 47770__SBML_DOTQSBML_DOT__peg_._392

7. oxaloacetate carboxy-lyase (pyruvate-forming), EC 1.1.1.38, 1.1.1.40, 4.1.1.112
   Oxaloacetate + H+ => CO2 + Pyruvate  (cytosol)
   Genes: 47770__SBML_DOTQSBML_DOT__peg_._1766

8. (S)-lactate acetaldehyde-lyase (formate-forming), EC 4.1.2.36
   L-Lactate <=> Formate + Acetaldehyde  (cytosol)
   Genes: 47770__SBML_DOTQSBML_DOT__peg_._624

9. 2-Oxopropanal:NADP+ oxidoreductase, EC 1.2.1.49
   H2O + NADP + 2-Oxopropanal => NADPH + Pyruvate + 2 H+  (cytosol)

Genes: 47770__SBML_DOTQSBML_DOT__peg_._2049, 47770__SBML_DOTQSBML_DOT__peg_._264, 47770__SBML_DOTQSBML_DOT__peg_._190, 47770__SBML_DOTQSBML_DOT__peg_._1998, 47770__SBML_DOTQSBML_DOT__peg_._1766, 47770__SBML_DOTQSBML_DOT__peg_._1530, 47770__SBML_DOTQSBML_DOT__peg_._157, 47770__SBML_DOTQSBML_DOT__peg_._392, 47770__SBML_DOTQSBML_DOT__peg_._624

Subsystem: Pyruvate metabolism